halo_metacycmodel_80 (Halo-GEM): methylerythritol phosphate pathway I
Organism: an organism that the file does not name
8 reactions and 7 genes.

1. 1-deoxy-D-xylulose-5-phosphate synthase;1-deoxy-D-xylulose 5-phosphate synthase;1-deoxyxylulose-5-phosphate synthase (DXS-RXN), EC 2.2.1.7
   D-glyceraldehyde 3-phosphate + H+ + pyruvate -> CO2 + 1-deoxy-D-xylulose 5-phosphate  (system)
   Genes: g1736

2. 1-deoxy-D-xylulose 5-phosphate reductoisomerase;1-deoxy-D-ribulose 5-phosphate reductoisomerase (DXPREDISOM-RXN), EC 1.1.1.267
   2-C-methyl-D-erythritol 4-phosphate + NADP+ <-> 1-deoxy-D-xylulose 5-phosphate + NADPH + H+  (system)
   Genes: g2465

3. 2-C-methyl-D-erythritol 4-phosphate cytidylyltransferase;4-diphosphocytidyl-2C-methyl-D-erythritol synthase (2.7.7.60-RXN), EC 2.7.7.60
   2-C-methyl-D-erythritol 4-phosphate + CTP + H+ -> 4-(cytidine 5'-diphospho)-2-C-methyl-D-erythritol + diphosphate  (system)
   Genes: g1003

4. 4-(cytidine 5'-diphospho)-2-C-methyl-D-erythritol kinase;4-diphosphocytidyl-2-C-methyl-D-erythritol kinase (2.7.1.148-RXN), EC 2.7.1.148
   4-(cytidine 5'-diphospho)-2-C-methyl-D-erythritol + ATP -> 2-phospho-4-(cytidine 5'-diphospho)-2-C-methyl-D-erythritol + ADP + H+  (system)
   Genes: g3160

5. 2-C-methyl-D-erythritol 2,4-cyclodiphosphate synthase;2C-methyl-D-erythritol 2,4-cyclodiphosphate synthase (RXN0-302), EC 4.6.1.12
   2-phospho-4-(cytidine 5'-diphospho)-2-C-methyl-D-erythritol -> 2-C-methyl-D-erythritol-2,4-cyclodiphosphate + CMP  (system)
   Genes: g1002

6. 1-hydroxy-2-methyl-2-(E)-butenyl 4-diphosphate synthase (RXN-15878), EC 1.17.7.3
   2-C-methyl-D-erythritol-2,4-cyclodiphosphate + Reduced-flavodoxins -> (E)-4-hydroxy-3-methylbut-2-en-1-yl diphosphate + Oxidized-flavodoxins + H+ + H2O  (system)
   Genes: g2607

7. isopentenyl-diphosphate:NAD(P)+ oxidoreductase (ISPH2-RXN), EC 1.17.7.4
   (E)-4-hydroxy-3-methylbut-2-en-1-yl diphosphate + 2 H+ + 2 Reduced-ferredoxins -> isopentenyl diphosphate + 2 Oxidized-ferredoxins + H2O  (system)
   Genes: g1335

8. dimethylallyl-diphosphate:NAD(P)+ oxidoreductase (RXN0-884), EC 1.17.7.4
   (E)-4-hydroxy-3-methylbut-2-en-1-yl diphosphate + 2 H+ + 2 Reduced-ferredoxins -> dimethylallyl diphosphate + 2 Oxidized-ferredoxins + H2O  (system)
   Genes: g1335